De Novo Triacylglycerol Biosynthesis TG(14:0/14:0/20:5(5Z,8Z,11Z,14Z,17Z)) (SMP0085451, PW086470)

Organism: Caenorhabditis elegans
Category: Metabolic

Summary
A triglyceride (TG, triacylglycerol, TAG, or triacylglyceride) is an ester derived from glycerol and three fatty acids. Triglycerides are the main constituents of body fat in humans and other animals, as well as vegetable fat (Wikipedia). De novo biosynthesis of triglycerides is also known as the phosphatidic acid pathway. All membrane-localized enzymes are coloured dark green in the image. First, dihydroxyacetone phosphate (or glycerone phosphate) from glycolysis is used by the cytoplasmic enzyme glycerol-3-phosphate dehydrogenase [NAD(+)] to synthesize sn-glycerol 3-phosphate. Second, the mitochondrial outer membrane enzyme glycerol-3-phosphate acyltransferase esterifies an acyl-group to the sn-1 position of sn-glycerol 3-phosphate to form 1-acyl-sn-glycerol 3-phosphate (lysophosphatidic acid or LPA). The next three steps are localized to the endoplasmic reticulum membrane. The enzyme 1-acyl-sn-glycerol-3-phosphate acyltransferase converts LPA into phosphatidic acid (1,2-diacyl-sn-glycerol 3-phosphate) by esterifying an acyl-group to the sn-2 position of the glycerol backbone. Next, phosphatidate phosphatase catalyzes the conversion of phosphatidic acid into diacylglycerol. Last, the enzyme diacylglycerol O-acyltransferase synthesizes triacylglycerol from diacylglycerol and a fatty acyl-CoA.

Reactions
1. NADH + Dihydroxyacetone phosphate + Hydrogen Ion => NAD + Glycerol 3-phosphate; catalysed by Glycerol-3-phosphate dehydrogenase [NAD(+)], cytoplasmic (gpdh-2)
2. Tetradecanoyl-CoA + Glycerol 3-phosphate => Coenzyme A + LPA(14:0/0:0); catalysed by Probable glycerol-3-phosphate acyltransferase, mitochondrial (acl-6)
3. Transport: LPA(14:0/0:0) [Mitochondrial Outer Membrane] => LPA(14:0/0:0) [Endoplasmic Reticulum Membrane]
4. LPA(14:0/0:0) + Tetradecanoyl-CoA => Coenzyme A + PA(14:0/14:0); catalysed by Putative 1-acyl-sn-glycerol-3-phosphate acyltransferase acl-1 (acl-1)
5. PA(14:0/14:0) + Water => DG(14:0/14:0/0:0) + Phosphate; catalysed by LiPIN (Mammalian lipodystrophy associated) homolog (lpin-1)
6. DG(14:0/14:0/0:0) + Eicosapentaenoyl-CoA => Coenzyme A + TG(14:0/14:0/20:5(5Z,8Z,11Z,14Z,17Z)); catalysed by O-acyltransferase (mboa-2)

Linked pathways
Glycolysis via Dihydroxyacetone phosphate

Proteins
Probable glycerol-3-phosphate dehydrogenase 2 (gpdh-2, P34517); O-acyltransferase (mboa-2, Q9NCE1); LiPIN (Mammalian lipodystrophy associated) homolog (lpin-1, Q9XXT5); Putative 1-acyl-sn-glycerol-3-phosphate acyltransferase acl-1 (acl-1, Q93841); Probable glycerol-3-phosphate acyltransferase, mitochondrial (acl-6, Q22949)

Metabolites
Coenzyme A; DG(14:0/14:0/0:0); Dihydroxyacetone phosphate; Eicosapentaenoyl-CoA; Glycerol 3-phosphate; Hydrogen Ion; LPA(14:0/0:0); NAD; NADH; PA(14:0/14:0); Phosphate; TG(14:0/14:0/20:5(5Z,8Z,11Z,14Z,17Z)); Tetradecanoyl-CoA; Water

References
PMID 8944226, PMID 28978773, PMID 26121959